One subsystem of BH (cumbof/muODE), a genome-scale metabolic model of an organism or community that the file does not name: 6 reactions and 1 gene.

reaction | equation | compartment | EC | gene rule | PMID
4-Coumarate:CoA ligase (AMP-forming) | ATP + CoA + 4-Coumarate => PPi + H+ + AMP + 4-Coumaroyl-CoA | cytosol | 6.2.1.12 | CP136423_1_730 | -
Caffeate:CoA ligase (AMP-forming) | ATP + CoA + Caffeate => PPi + H+ + AMP + Caffeoyl-CoA | cytosol | 6.2.1.12 | CP136423_1_730 | -
Ferulate:CoA ligase (AMP-forming) | ATP + CoA + Ferulate => PPi + H+ + AMP + Feruloyl-CoA | cytosol | 6.2.1.34 | CP136423_1_730 | -
Sinapate:CoA ligase (AMP-forming) | ATP + CoA + Sinapate => PPi + H+ + AMP + Sinapoyl-CoA | cytosol | 6.2.1.12 | CP136423_1_730 | -
trans-Cinnamate:CoA ligase (AMP-forming) | ATP + CoA + (E)-Cinnamate => PPi + H+ + AMP + Cinnamoyl-CoA | cytosol | 6.2.1.12 | CP136423_1_730 | -
4-coumarate:CoA ligase (AMP-forming) | ATP + CoA + 5-Hydroxyferulate => PPi + AMP + 5-Hydroxyferuloyl-CoA | cytosol | 6.2.1.12 | CP136423_1_730 | -

Subsystem: coumarins biosynthesis (engineered)